One subsystem of AGORA2 Bacteroides vulgatus ERR2221276, a genome-scale metabolic model of Bacteroides vulgatus ERR2221276, version 2.01: 4 reactions.

1. glutamate-1-semialdehyde aminotransferase, EC 5.4.3.8
   L-Glutamate 1-semialdehyde <=> 5-Amino-4-oxopentanoate  (cytosol)

2. Porphobilinogen Synthase, EC 4.2.1.24
   2 5-Amino-4-oxopentanoate => 2 Water + proton + Porphobilinogen  (cytosol)

3. Hydroxymethylbilane Synthase, EC 2.5.1.61, 4.3.1.8
   Water + 4 Porphobilinogen => Hydroxymethylbilane + 4 Ammonium  (cytosol)

4. Uroporphyrinogen-Iii Synthase, EC 4.2.1.75
   Hydroxymethylbilane => Water + Uroporphyrinogen III  (cytosol)

Subsystem: Heme synthesis